A KEGG organism pathway
Organism: Francisella noatunensis subsp. noatunensis (Prokaryotes > Bacteria > other Gammaproteobacteria > Francisella)
Projected from a reference pathway through KEGG orthologs, so not all of it need apply to this organism.

[Reaction sequence 1]
Step 1: D-Fructose 6-phosphate + D-Glyceraldehyde 3-phosphate <=> D-Erythrose 4-phosphate + D-Xylulose 5-phosphate (R01067, EC 2.2.1.1). Catalysed by transketolase: tkt (FSC774_07155).
Step 2: D-Erythrose 4-phosphate + D-Fructose 6-phosphate <=> Sedoheptulose 7-phosphate + D-Glyceraldehyde 3-phosphate. Sedoheptulose 7-phosphate + D-Glyceraldehyde 3-phosphate <=> D-Erythrose 4-phosphate + D-Fructose 6-phosphate (R08575, EC 2.2.1.2). Catalysed by transaldolase: tal (FSC774_03595).
Step 3: Sedoheptulose 7-phosphate + D-Glyceraldehyde 3-phosphate <=> D-Ribose 5-phosphate + D-Xylulose 5-phosphate (R01641, EC 2.2.1.1). Catalysed by transketolase: tkt.
Step 4: D-Xylulose 5-phosphate <=> D-Ribulose 5-phosphate. D-Ribulose 5-phosphate <=> D-Xylulose 5-phosphate (R01529, EC 5.1.3.1). Catalysed by ribulose-phosphate 3-epimerase: rpe (FSC774_02500).
Step 5: D-Ribulose 5-phosphate <=> D-Ribose 5-phosphate. D-Ribose 5-phosphate <=> D-Ribulose 5-phosphate (R01056, EC 5.3.1.6). Catalysed by ribose 5-phosphate isomerase A: rpiA (FSC774_06190).

[Reaction sequence 2]
Step 1: Acetyl-CoA <=> Acetyl phosphate. Acetyl-CoA + Orthophosphate <=> CoA + Acetyl phosphate (R00230, EC 2.3.1.8). Catalysed by phosphate acetyltransferase: pta (FSC774_08275).
Step 2: Acetyl phosphate <=> Acetate. ATP + Acetate <=> ADP + Acetyl phosphate (R00315, EC 2.7.2.1). Catalysed by acetate kinase: FSC774_08280.

[Reaction sequence 3 (genes listed for only part of it)]
Step 1: CO2 + D-Ribulose 1,5-bisphosphate <=> 3-Phospho-D-glycerate. Reaction R00024. No gene is listed for this step.
Step 2: 3-Phospho-D-glycerate <=> 3-Phospho-D-glyceroyl phosphate. ATP + 3-Phospho-D-glycerate <=> ADP + 3-Phospho-D-glyceroyl phosphate (R01512, EC 2.7.2.3). Catalysed by phosphoglycerate kinase: FSC774_07145.
Step 3: 3-Phospho-D-glyceroyl phosphate <=> D-Glyceraldehyde 3-phosphate. D-Glyceraldehyde 3-phosphate + Orthophosphate + NAD+ <=> 3-Phospho-D-glyceroyl phosphate + NADH + H+ (R01061, EC 1.2.1.12). Catalysed by glyceraldehyde 3-phosphate dehydrogenase (phosphorylating): gap (FSC774_07150).
Step 4: D-Glyceraldehyde 3-phosphate <=> Glycerone phosphate (R01015, EC 5.3.1.1). Catalysed by triosephosphate isomerase (TIM): FSC774_00615.
Step 5: D-Glyceraldehyde 3-phosphate + Glycerone phosphate <=> D-Fructose 1,6-bisphosphate. D-Fructose 1,6-bisphosphate <=> Glycerone phosphate + D-Glyceraldehyde 3-phosphate (R01068, EC 4.1.2.13). Catalysed by fructose-bisphosphate aldolase, class II: FSC774_07135.
Step 6: D-Fructose 1,6-bisphosphate <=> D-Fructose 6-phosphate. D-Fructose 1,6-bisphosphate + H2O <=> D-Fructose 6-phosphate + Orthophosphate (R00762, EC 3.1.3.11). Catalysed by fructose-1,6-bisphosphatase II: glpX (FSC774_01075).
Step 7: D-Fructose 6-phosphate + D-Glyceraldehyde 3-phosphate <=> D-Erythrose 4-phosphate + D-Xylulose 5-phosphate. Reaction R01067 (tkt), as in step 1 of reaction sequence 1.
Step 8: D-Erythrose 4-phosphate + Glycerone phosphate <=> Sedoheptulose 1,7-bisphosphate. Sedoheptulose 1,7-bisphosphate <=> Glycerone phosphate + D-Erythrose 4-phosphate (R01829, EC 4.1.2.13). Catalysed by fructose-bisphosphate aldolase, class II: FSC774_07135.
Step 9: From the product of step 7: D-Erythrose 4-phosphate + D-Fructose 6-phosphate <=> Sedoheptulose 7-phosphate + D-Glyceraldehyde 3-phosphate. Reaction R08575 (tal), as in step 2 of reaction sequence 1.
Step 10: From the product of step 8: Sedoheptulose 1,7-bisphosphate <=> Sedoheptulose 7-phosphate. Reaction R01845. No gene is listed for this step.
Step 11: Sedoheptulose 7-phosphate + D-Glyceraldehyde 3-phosphate <=> D-Ribose 5-phosphate + D-Xylulose 5-phosphate. Reaction R01641 (tkt), as in step 3 of reaction sequence 1.
Step 12: D-Ribose 5-phosphate <=> D-Ribulose 5-phosphate. Reaction R01056 (rpiA), as in step 5 of reaction sequence 1.
Step 13: From the product of step 11: D-Xylulose 5-phosphate <=> D-Ribulose 5-phosphate. Reaction R01529 (rpe), as in step 4 of reaction sequence 1.
Step 14: D-Ribulose 5-phosphate <=> D-Ribulose 1,5-bisphosphate. Reaction R01523. No gene is listed for this step.

[Reaction sequence 4 (genes listed for only part of it)]
Step 1: Acetyl-CoA <=> Pyruvate. Reaction R01196 or R10866. No gene is listed for this step.
Step 2: Pyruvate <=> Phosphoenolpyruvate. ATP + Pyruvate + Orthophosphate <=> AMP + Phosphoenolpyruvate + Diphosphate (R00206, EC 2.7.9.1). Catalysed by pyruvate, orthophosphate dikinase: FSC774_09355.
Step 3: Phosphoenolpyruvate <=> Oxaloacetate. Reaction R00345. No gene is listed for this step.
Step 4: Oxaloacetate <=> (S)-Malate. (S)-Malate + NAD+ <=> Oxaloacetate + NADH + H+ (R00342, EC 1.1.1.37). Catalysed by malate dehydrogenase: mdh (FSC774_02195).
Step 5: (S)-Malate <=> Fumarate. (S)-Malate <=> Fumarate + H2O (R01082, EC 4.2.1.2). Catalysed by fumarate hydratase, class I: FSC774_08880.
Step 6: Fumarate <=> Succinate. Quinone + Succinate <=> Hydroquinone + Fumarate (R02164, EC 1.3.5.1). Catalysed by succinate dehydrogenase flavoprotein subunit: sdhA (FSC774_00585); succinate dehydrogenase iron-sulfur subunit: FSC774_00590; succinate dehydrogenase cytochrome b subunit: sdhC (FSC774_00575); succinate dehydrogenase membrane anchor subunit: sdhD (FSC774_00580).
Step 7: Succinate <=> Succinyl-CoA. ATP + Succinate + CoA <=> ADP + Orthophosphate + Succinyl-CoA (R00405, EC 6.2.1.5). Catalysed by succinyl-CoA synthetase alpha subunit: sucD (FSC774_02820); succinyl-CoA synthetase beta subunit: sucC (FSC774_02825).
Step 8: Succinyl-CoA <=> 2-Oxoglutarate. Reaction R01197. No gene is listed for this step.
Step 9: 2-Oxoglutarate <=> Isocitrate. Isocitrate + NADP+ <=> 2-Oxoglutarate + CO2 + NADPH + H+ (R00267, EC 1.1.1.42). Catalysed by isocitrate dehydrogenase: FSC774_06010.
Step 10: Isocitrate <=> cis-Aconitate. Isocitrate <=> cis-Aconitate + H2O (R01900, EC 4.2.1.3). Catalysed by aconitate hydratase: acnA (FSC774_00655).
Step 11: cis-Aconitate <=> Citrate. Citrate <=> cis-Aconitate + H2O (R01325, EC 4.2.1.3). Catalysed by aconitate hydratase: acnA.
Step 12: Citrate <=> (3S)-Citryl-CoA. Reaction R01322. No gene is listed for this step.
Step 13: (3S)-Citryl-CoA <=> Oxaloacetate + Acetyl-CoA. Reaction R00354. No gene is listed for this step.

[Reaction sequence 5 (genes listed for only part of it)]
Step 1: beta-D-Glucose 6-phosphate <=> D-Glucono-1,5-lactone 6-phosphate. Reaction R02736 or R10907. No gene is listed for this step.
Step 2: D-Glucono-1,5-lactone 6-phosphate <=> 6-Phospho-D-gluconate. Reaction R02035. No gene is listed for this step.
Step 3: 6-Phospho-D-gluconate <=> D-Ribulose 5-phosphate. Reaction R01528 or R10221. No gene is listed for this step.
Step 4: D-Ribulose 5-phosphate <=> D-Xylulose 5-phosphate. Reaction R01529 (rpe), as in step 4 of reaction sequence 1.
Step 5: From the product of step 3: D-Ribulose 5-phosphate <=> D-Ribose 5-phosphate. Reaction R01056 (rpiA), as in step 5 of reaction sequence 1.
Step 6: D-Ribose 5-phosphate + D-Xylulose 5-phosphate <=> Sedoheptulose 7-phosphate + D-Glyceraldehyde 3-phosphate. Reaction R01641 (tkt), as in step 3 of reaction sequence 1.
Step 7: Sedoheptulose 7-phosphate + D-Glyceraldehyde 3-phosphate <=> D-Erythrose 4-phosphate + D-Fructose 6-phosphate. Reaction R08575 (tal), as in step 2 of reaction sequence 1.
Step 8: D-Erythrose 4-phosphate + D-Xylulose 5-phosphate <=> D-Fructose 6-phosphate + D-Glyceraldehyde 3-phosphate. Reaction R01067 (tkt), as in step 1 of reaction sequence 1.
Step 9: D-Fructose 6-phosphate <=> alpha-D-Glucose 6-phosphate. alpha-D-Glucose 6-phosphate <=> D-Fructose 6-phosphate (R13199, EC 5.3.1.9). Catalysed by glucose-6-phosphate isomerase: pgi (FSC774_05345).
Step 10: alpha-D-Glucose 6-phosphate <=> beta-D-Glucose 6-phosphate (R02739, EC 5.3.1.9). Catalysed by glucose-6-phosphate isomerase: pgi.

[Further reactions]
  Acetyl-CoA <=> Malonyl-CoA. ATP + Acetyl-CoA + HCO3- <=> ADP + Orthophosphate + Malonyl-CoA (R00742, EC 6.4.1.2). Catalysed by acetyl-CoA carboxylase, biotin carboxylase subunit: accC (FSC774_01585); acetyl-CoA carboxylase carboxyl transferase subunit alpha: FSC774_03765; acetyl-CoA carboxylase carboxyl transferase subunit beta: FSC774_00955; acetyl-CoA carboxylase biotin carboxyl carrier protein: accB (FSC774_01580).
  (S)-3-Hydroxybutanoyl-CoA <=> Acetoacetyl-CoA. (S)-3-Hydroxybutanoyl-CoA + NAD+ <=> Acetoacetyl-CoA + NADH + H+ (R01975, EC 1.1.1.35). Catalysed by 3-hydroxyacyl-CoA dehydrogenase: FSC774_06035.
  Acetoacetyl-CoA <=> Acetyl-CoA. 2 Acetyl-CoA <=> CoA + Acetoacetyl-CoA (R00238, EC 2.3.1.16). Catalysed by acetyl-CoA acyltransferase: FSC774_06040.
  Oxaloacetate + Acetyl-CoA <=> Citrate. Citrate + CoA <=> Acetyl-CoA + H2O + Oxaloacetate (R00351, EC 2.3.3.1). Catalysed by citrate synthase: FSC774_00570.
  Isocitrate <=> Oxalosuccinate. Isocitrate + NADP+ <=> Oxalosuccinate + NADPH + H+ (R01899, EC 1.1.1.42). Catalysed by isocitrate dehydrogenase: FSC774_06010.
  Oxalosuccinate <=> 2-Oxoglutarate. Oxalosuccinate <=> 2-Oxoglutarate + CO2 (R00268, EC 1.1.1.42). Catalysed by isocitrate dehydrogenase: FSC774_06010.
  2-Oxoglutarate <=> L-Glutamate. L-Glutamate + NADP+ + H2O <=> 2-Oxoglutarate + Ammonia + NADPH + H+ (R00248, EC 1.4.1.4). Catalysed by glutamate dehydrogenase (NADP+): gdhA (FSC774_00055).
  5-Oxopentanoate <=> Glutarate. 5-Oxopentanoate + NAD+ + H2O <=> Glutarate + NADH + H+ (R02401, EC 1.2.1.20). Catalysed by succinate-semialdehyde dehydrogenase / glutarate-semialdehyde dehydrogenase: FSC774_08270.
  L-2-Aminoadipate 6-semialdehyde <=> L-2-Aminoadipate (R13037). Catalysed by L-aminoadipate-semialdehyde dehydrogenase: FSC774_02440.
  Glycine <=> L-Serine. 5,10-Methylenetetrahydrofolate + Glycine + H2O <=> Tetrahydrofolate + L-Serine (R00945, EC 2.1.2.1). Catalysed by glycine hydroxymethyltransferase: FSC774_06555.
  2-Phospho-D-glycerate <=> Phosphoenolpyruvate. 2-Phospho-D-glycerate <=> Phosphoenolpyruvate + H2O (R00658, EC 4.2.1.11). Catalysed by enolase 1/2/3: eno (FSC774_02970).
  3-Oxoadipyl-CoA <=> Succinyl-CoA. Succinyl-CoA + Acetyl-CoA <=> CoA + 3-Oxoadipyl-CoA (R00829, EC 2.3.1.16). Catalysed by acetyl-CoA acyltransferase: FSC774_06040.
  Acetate <=> Acetyl-CoA. ATP + Acetate + CoA <=> AMP + Diphosphate + Acetyl-CoA (R00235, EC 6.2.1.1). Catalysed by acetyl-CoA synthetase: acs (FSC774_05110).
  10-Formyltetrahydrofolate <=> 5,10-Methenyltetrahydrofolate. 5,10-Methenyltetrahydrofolate + H2O <=> 10-Formyltetrahydrofolate + H+ (R01655, EC 3.5.4.9). Catalysed by methylenetetrahydrofolate dehydrogenase (NADP+) / methenyltetrahydrofolate cyclohydrolase: folD (FSC774_09340).
  5,10-Methenyltetrahydrofolate <=> 5,10-Methylenetetrahydrofolate. 5,10-Methylenetetrahydrofolate + NADP+ <=> 5,10-Methenyltetrahydrofolate + NADPH (R01220, EC 1.5.1.5). Catalysed by methylenetetrahydrofolate dehydrogenase (NADP+) / methenyltetrahydrofolate cyclohydrolase: folD.
  L-Lysine <=> Cadaverine. L-Lysine <=> Cadaverine + CO2 (R00462, EC 4.1.1.18). Catalysed by lysine decarboxylase: FSC774_00820.
  (2R)-3-Sulfolactate <=> 3-Sulfopyruvate. (2R)-3-Sulfolactate + NAD+ <=> 3-Sulfopyruvate + NADH + H+ (R07136, EC 1.1.1.37). Catalysed by malate dehydrogenase: mdh.
  L-Aspartate <=> 4-Phospho-L-aspartate. ATP + L-Aspartate <=> ADP + 4-Phospho-L-aspartate (R00480, EC 2.7.2.4). Catalysed by aspartate kinase: FSC774_00355.
  L-Aspartate 4-semialdehyde <=> L-2,4-Diaminobutanoate. L-Glutamate + L-Aspartate 4-semialdehyde <=> 2-Oxoglutarate + L-2,4-Diaminobutanoate (R06977, EC 2.6.1.76). Catalysed by diaminobutyrate-2-oxoglutarate transaminase: FSC774_00350.
  5-Carboxymethyl-2-hydroxymuconate <=> 5-Carboxy-2-oxohept-3-enedioate (R04379, EC 5.3.3.10). Catalysed by 5-carboxymethyl-2-hydroxymuconate isomerase: FSC774_08390.
  Oxaloacetate <=> Phosphoenolpyruvate. ATP + Oxaloacetate <=> ADP + Phosphoenolpyruvate + CO2 (R00341, EC 4.1.1.49). Catalysed by phosphoenolpyruvate carboxykinase (ATP): FSC774_07075.
  (Z)-But-2-ene-1,2,3-tricarboxylate <=> (2S,3R)-3-Hydroxybutane-1,2,3-tricarboxylate. (2S,3R)-3-Hydroxybutane-1,2,3-tricarboxylate <=> (Z)-But-2-ene-1,2,3-tricarboxylate + H2O (R04425, EC 4.2.1.99). Catalysed by aconitate hydratase A / 2-methylisocitrate dehydratase: acnA.
  Pyruvate <=> Phosphoenolpyruvate. ATP + Pyruvate <=> ADP + Phosphoenolpyruvate (R00200, EC 2.7.1.40). Catalysed by pyruvate kinase: pyk (FSC774_07140).
  Pyruvate <=> Acetyl-CoA. Pyruvate + CoA + NAD+ <=> Acetyl-CoA + CO2 + NADH + H+ (R00209, EC 1.2.1.104). Catalysed by pyruvate dehydrogenase E1 component: aceE (FSC774_03260); dihydrolipoyl dehydrogenase: lpdA (FSC774_03270); pyruvate dehydrogenase E2 component (dihydrolipoyllysine-residue acetyltransferase): aceF (FSC774_03265).
  Succinate semialdehyde <=> Succinate. Succinate semialdehyde + NAD+ + H2O <=> Succinate + NADH + H+ (R00713, EC 1.2.1.16). Catalysed by succinate-semialdehyde dehydrogenase / glutarate-semialdehyde dehydrogenase: FSC774_08270.
  Succinate semialdehyde <=> Succinate. Succinate semialdehyde + NADP+ + H2O <=> Succinate + NADPH + H+ (R00714, EC 1.2.1.16, 1.2.1.79). Catalysed by succinate-semialdehyde dehydrogenase / glutarate-semialdehyde dehydrogenase: FSC774_08270.
  2-Oxoglutarate <=> Succinyl-CoA. 2-Oxoglutarate + CoA + NAD+ <=> Succinyl-CoA + CO2 + NADH + H+ (R08549, EC 1.2.1.105). Catalysed by 2-oxoglutarate dehydrogenase E1 component: FSC774_00595; dihydrolipoyl dehydrogenase: lpdA; 2-oxoglutarate dehydrogenase E2 component (dihydrolipoamide succinyltransferase): odhB (FSC774_00600).
  L-Glutamate <=> L-Glutamyl-tRNA(Glu). tRNA(Glu) + L-Glutamate + ATP <=> L-Glutamyl-tRNA(Glu) + Diphosphate + AMP (R05578, EC 6.1.1.17). Catalysed by glutamyl-tRNA synthetase: gltX (FSC774_07845).
  L-Glutamyl-tRNA(Glu) <=> (S)-4-Amino-5-oxopentanoate. L-Glutamyl-tRNA(Glu) + NADPH + H+ <=> (S)-4-Amino-5-oxopentanoate + tRNA(Glu) + NADP+ (R04109, EC 1.2.1.70). Catalysed by glutamyl-tRNA reductase: FSC774_00170.
  (S)-4-Amino-5-oxopentanoate <=> 5-Aminolevulinate. 5-Aminolevulinate <=> (S)-4-Amino-5-oxopentanoate (R02272, EC 5.4.3.8). Catalysed by glutamate-1-semialdehyde 2,1-aminomutase: hemL (FSC774_06085).
  5-Aminolevulinate <=> Porphobilinogen. 2 5-Aminolevulinate <=> Porphobilinogen + 2 H2O (R00036, EC 4.2.1.24). Catalysed by porphobilinogen synthase: hemB (FSC774_07010).
  Porphobilinogen <=> Hydroxymethylbilane. 4 Porphobilinogen + H2O <=> Hydroxymethylbilane + 4 Ammonia (R00084, EC 2.5.1.61). Catalysed by hydroxymethylbilane synthase: hemC (FSC774_01140).
  Hydroxymethylbilane <=> Uroporphyrinogen III. Hydroxymethylbilane <=> Uroporphyrinogen III + H2O (R03165, EC 4.2.1.75). Catalysed by uroporphyrinogen-III synthase: FSC774_02020.
  D-Ribose 5-phosphate <=> 5-Phospho-alpha-D-ribose 1-diphosphate. ATP + D-Ribose 5-phosphate <=> AMP + 5-Phospho-alpha-D-ribose 1-diphosphate (R01049, EC 2.7.6.1). Catalysed by ribose-phosphate pyrophosphokinase: FSC774_05690.
  L-Serine <=> O-Acetyl-L-serine. L-Serine + Acetyl-CoA <=> O-Acetyl-L-serine + CoA (R00586, EC 2.3.1.30). Catalysed by serine O-acetyltransferase: FSC774_07835.
  L-Serine <=> 5,10-Methylenetetrahydromethanopterin. L-Serine + 5,6,7,8-Tetrahydromethanopterin <=> 5,10-Methylenetetrahydromethanopterin + Glycine + H2O (R09099, EC 2.1.2.1). Catalysed by glycine hydroxymethyltransferase: FSC774_06555.
  2-Phospho-D-glycerate <=> 3-Phospho-D-glycerate (R01518, EC 5.4.2.12). Catalysed by 2,3-bisphosphoglycerate-independent phosphoglycerate mutase: FSC774_05425.
  alpha-D-Glucose 6-phosphate <=> beta-D-Fructose 6-phosphate (R02740, EC 5.3.1.9). Catalysed by glucose-6-phosphate isomerase: pgi.
  S-(Hydroxymethyl)glutathione <=> S-Formylglutathione. S-(Hydroxymethyl)glutathione + NAD+ <=> S-Formylglutathione + NADH + H+ (R06983, EC 1.1.1.284). Catalysed by S-(hydroxymethyl)glutathione dehydrogenase / alcohol dehydrogenase: FSC774_01510.
  L-2,4-Diaminobutanoate <=> 1,3-Diaminopropane. L-2,4-Diaminobutanoate <=> 1,3-Diaminopropane + CO2 (R07650, EC 4.1.1.86). Catalysed by L-2,4-diaminobutyrate decarboxylase: FSC774_00345.
  3-Hydroxypimeloyl-CoA <=> 3-Oxopimeloyl-CoA. 3-Hydroxypimeloyl-CoA + NAD+ <=> 3-Oxopimeloyl-CoA + NADH + H+ (R05305, EC 1.1.1.35). Catalysed by 3-hydroxyacyl-CoA dehydrogenase: FSC774_06035.
  3-Oxopimeloyl-CoA <=> Glutaryl-CoA. 3-Oxopimeloyl-CoA + CoA <=> Glutaryl-CoA + Acetyl-CoA (R05586, EC 2.3.1.16). Catalysed by acetyl-CoA acyltransferase: FSC774_06040.
  Ammonia <=> L-Glutamine. ATP + L-Glutamate + Ammonia <=> ADP + Orthophosphate + L-Glutamine (R00253, EC 6.3.1.2). Catalysed by glutamine synthetase: FSC774_07500.
  Thiosulfate <=> Sulfite. Thiosulfate + Cyanide ion <=> Sulfite + Thiocyanate (R01931, EC 2.8.1.1). Catalysed by thiosulfate/3-mercaptopyruvate sulfurtransferase: FSC774_08305.
  D-Glucose 1-phosphate <=> UDP-glucose. UTP + D-Glucose 1-phosphate <=> Diphosphate + UDP-glucose (R00289, EC 2.7.7.9). Catalysed by UTP--glucose-1-phosphate uridylyltransferase: galU (FSC774_05115).
  Ethanol <=> Acetaldehyde. Ethanol + NAD+ <=> Acetaldehyde + NADH + H+ (R00754, EC 1.1.1.1). Catalysed by S-(hydroxymethyl)glutathione dehydrogenase / alcohol dehydrogenase: FSC774_01510.
  D-Fructose 1-phosphate <=> Glycerone phosphate. D-Fructose 1-phosphate <=> Glycerone phosphate + D-Glyceraldehyde (R02568, EC 4.1.2.13). Catalysed by fructose-bisphosphate aldolase, class II: FSC774_07135.
  alpha-D-Glucose <=> beta-D-Glucose (R01602, EC 5.1.3.3). Catalysed by aldose 1-epimerase: FSC774_07295.
  beta-D-Glucose <=> beta-D-Glucose 6-phosphate. ATP + beta-D-Glucose <=> ADP + beta-D-Glucose 6-phosphate (R01600, EC 2.7.1.2). Catalysed by glucokinase: glk (FSC774_06890); glucokinase: FSC774_02575, FSC774_02950.
  alpha-D-Glucose <=> alpha-D-Glucose 6-phosphate. ATP + alpha-D-Glucose <=> ADP + alpha-D-Glucose 6-phosphate (R01786, EC 2.7.1.2). Catalysed by glucokinase: glk; glucokinase: FSC774_02575, FSC774_02950.
  D-Glucose 1-phosphate <=> alpha-D-Glucose 6-phosphate (R00959, EC 5.4.2.2). Catalysed by phosphoglucomutase: FSC774_00885.
  L-Homoserine <=> O-Succinyl-L-homoserine. Succinyl-CoA + L-Homoserine <=> CoA + O-Succinyl-L-homoserine (R01777, EC 2.3.1.46). Catalysed by homoserine O-succinyltransferase/O-acetyltransferase: FSC774_00860.
  7-Methyl-3-oxo-6-octenoyl-CoA <=> 5-Methylhex-4-enoyl-CoA + Acetyl-CoA. 7-Methyl-3-oxo-6-octenoyl-CoA + CoA <=> 5-Methylhex-4-enoyl-CoA + Acetyl-CoA (R08091, EC 2.3.1.16). Catalysed by acetyl-CoA acyltransferase: FSC774_06040.
  5-Methyl-3-oxo-4-hexenoyl-CoA <=> 3-Methylcrotonyl-CoA. 5-Methyl-3-oxo-4-hexenoyl-CoA + CoA <=> 3-Methylcrotonyl-CoA + Acetyl-CoA (R08095, EC 2.3.1.16). Catalysed by acetyl-CoA acyltransferase: FSC774_06040.
  O-Phospho-L-serine <=> 3-Phosphonooxypyruvate. O-Phospho-L-serine + 2-Oxoglutarate <=> 3-Phosphonooxypyruvate + L-Glutamate (R04173, EC 2.6.1.52). Catalysed by phosphoserine aminotransferase: serC (FSC774_05850).
  trans-3-Chloro-2-propene-1-ol <=> trans-3-Chloroallyl aldehyde. trans-3-Chloro-2-propene-1-ol + NAD+ <=> trans-3-Chloroallyl aldehyde + NADH + H+ (R05233, EC 1.1.1.1). Catalysed by S-(hydroxymethyl)glutathione dehydrogenase / alcohol dehydrogenase: FSC774_01510.
  cis-3-Chloro-2-propene-1-ol <=> cis-3-Chloroallyl aldehyde. cis-3-Chloro-2-propene-1-ol + NAD+ <=> cis-3-Chloroallyl aldehyde + NADH + H+ (R05234, EC 1.1.1.1). Catalysed by S-(hydroxymethyl)glutathione dehydrogenase / alcohol dehydrogenase: FSC774_01510.
  Benzoylacetyl-CoA <=> Benzoyl-CoA. Benzoylacetyl-CoA + CoA <=> Benzoyl-CoA + Acetyl-CoA (R05506, EC 2.3.1.16). Catalysed by acetyl-CoA acyltransferase: FSC774_06040.
  1-Hydroxymethylnaphthalene <=> 1-Naphthaldehyde. 1-Hydroxymethylnaphthalene + NAD+ <=> 1-Naphthaldehyde + NADH + H+ (R06917, EC 1.1.1.1). Catalysed by S-(hydroxymethyl)glutathione dehydrogenase / alcohol dehydrogenase: FSC774_01510.
  (2-Naphthyl)methanol <=> 2-Naphthaldehyde. (2-Naphthyl)methanol + NAD+ <=> 2-Naphthaldehyde + NADH + H+ (R06927, EC 1.1.1.1). Catalysed by S-(hydroxymethyl)glutathione dehydrogenase / alcohol dehydrogenase: FSC774_01510.
  3,24-Dioxocholest-4-en-26-oyl-CoA <=> 3-Oxochol-4-en-24-oyl-CoA. 3,24-Dioxocholest-4-en-26-oyl-CoA + CoA <=> 3-Oxochol-4-en-24-oyl-CoA + Propanoyl-CoA (R13467, EC 2.3.1.16). Catalysed by acetyl-CoA acyltransferase: FSC774_06040.
  3,22-Dioxochol-4-en-24-oyl-CoA <=> 3-Oxopregnene-20-carboxyl-CoA. 3,22-Dioxochol-4-en-24-oyl-CoA + CoA <=> 3-Oxopregnene-20-carboxyl-CoA + Acetyl-CoA (R13471, EC 2.3.1.16). Catalysed by acetyl-CoA acyltransferase: FSC774_06040.
  3-[(3aS,4S,5R,7aS)-5-Hydroxy-7a-methyl-1-oxooctahydro-1H-inden-4-yl]-3-oxopropanoyl-CoA <=> (3aS,4S,5R,7aS)-5-Hydroxy-7a-methyl-1-oxooctahydro-1H-indene-4-carboxyl-CoA + Acetyl-CoA. 3-[(3aS,4S,5R,7aS)-5-Hydroxy-7a-methyl-1-oxooctahydro-1H-inden-4-yl]-3-oxopropanoyl-CoA + CoA <=> (3aS,4S,5R,7aS)-5-Hydroxy-7a-methyl-1-oxooctahydro-1H-indene-4-carboxyl-CoA + Acetyl-CoA (R13479, EC 2.3.1.16). Catalysed by acetyl-CoA acyltransferase: FSC774_06040.
  9-Carboxy-6-methyl-3,7-dioxononanoyl-CoA <=> 7-Carboxy-4-methyl-5-oxoheptanoyl-CoA. 9-Carboxy-6-methyl-3,7-dioxononanoyl-CoA + CoA <=> 7-Carboxy-4-methyl-5-oxoheptanoyl-CoA + Acetyl-CoA (R13483, EC 2.3.1.16). Catalysed by acetyl-CoA acyltransferase: FSC774_06040.

Name of this pathway: Microbial metabolism in diverse environments - Francisella noatunensis subsp. noatunensis
KEGG pathway fnn01120
Class: Pathway map

[Modules complete in this genome]
  Pentose phosphate pathway, non-oxidative phase, fructose-6P => ribose-5P (M00007)
  Phosphate acetyltransferase-acetate kinase pathway, acetyl-CoA => acetate (M00579)
